Phenylalanine metabolism in Listeria monocytogenes serotype 1/2a str. 10-1046
Subsystem of 1196189.3 (emmamglass/PATHGENN), a genome-scale metabolic model of Listeria monocytogenes serotype 1/2a str. 10-1046. It holds 11 reactions and 20 genes.
The model file names no subsystems; reactions are grouped by the subsystem or pathway that their identifiers have in BiGG, VMH, KEGG or MetaCyc, so a group may be only a fragment of its pathway.
Identifiers like lmo:lmo1634 are KEGG genes, often of other species, which seem to stand in for this genome's matching genes.

- NAD + CoA + Acetaldehyde <=> NADH + Acetyl-CoA + H+ in the cytosol. Acetaldehyde Dehydrogenase (Acetylating) (EC 1.2.1.10), encoded by lmo:lmo1634 or lmn:LM5578_1252.
- (E)-Cinnamate + NADH + H+ <=> Phenylpropanoate + NAD in the cytosol. Phenylpropanoate:NAD+ delta2-oxidoreductase (EC 1.3.1.31), encoded by tep:TepRe1_1798 or amo:Anamo_0184.
- Caffeoyl-CoA + S-Adenosyl-L-methionine <=> Feruloyl-CoA + S-Adenosyl-homocysteine + H+ in the cytosol. Caffeoyl-CoA O-methyltransferase (EC 2.1.1.104), encoded by bce:BC4378.
- Hippurate + H2O <=> Benzoate + Glycine in the cytosol. N-Benzoylglycine amidohydrolase (EC 3.5.1.32), encoded by alf:CFBP5473_01415 or pao:Pat9b_5808.
- 2-Phenylacetamide + H2O + H+ <=> NH3 + PACT in the cytosol. 2-phenylacetamide amidohydrolase (EC 3.5.1.4), encoded by lagg:B0E33_10030 or lmn:LM5578_0257 or fbt:D770_25305 or lmn:LM5578_0928.
- PACT + ATP + CoA => Phenylacetyl-CoA + PPi + AMP + 2 H+ in the cytosol. Phenylacetate-Coa Ligase (EC 6.2.1.30), encoded by dba:Dbac_1405 or dalk:DSCA_28400.
- 2 Chinone + H2O + Phenylacetyl-CoA <=> Phenylglyoxylyl-CoA + 2 Quinol in the cytosol. phenylacetyl-CoA:quinone oxidoreductase (EC 1.17.5.1), encoded by aza:AZKH_2905.
- H2O + Phenylglyoxylyl-CoA => Benzoylformate + CoA + H+ in the cytosol. phenylglyoxylyl-CoA hydrolase (EC 3.1.2.25), encoded by aza:AZKH_2905.
- (3S)-3-Hydroxyadipyl-CoA <=> 5-Carboxy-2-pentenoyl-CoA + H2O in the cytosol. 2,3-Dehydroadipyl-Coa Hydratase (EC 4.2.1.17), encoded by dex:HWD60_13890.
- Phenylpyruvate + L-Glutamate <=> L-Phenylalanine + 2-Oxoglutarate in the cytosol. Phenylalanine Transaminase (EC 2.6.1.1, 2.6.1.5, 2.6.1.57), encoded by lmn:LM5578_2126 or mdv:C5Q96_00430 or lmn:LM5578_2098 or pfu:PF0522.
- D-Phenylalanine + 2-Oxoglutarate <=> Phenylpyruvate + D-Glutamate in the cytosol. D-Phenylalanine:2-oxoglutarate aminotransferase (EC 2.6.1.21), encoded by lmn:LM5578_1766.